Fatty Acid Metabolism in an organism or community that the file does not name
Subsystem of Skeletal Muscle ['T1(81405)'] (ACabbia/tissueModels-distance), a genome-scale metabolic model of an organism or community that the file does not name. It holds 18 reactions and 9 genes.
The model file names no subsystems; reactions are grouped by the subsystem or pathway that their identifiers have in BiGG, VMH, KEGG or MetaCyc, so a group may be only a fragment of its pathway.

1. acyl-CoA oxidase (hexadecanoyl-CoA), peroxisomal (ACOAO7p)
   dioxygen + palmitoyl-CoA(4-) => hydrogen peroxide + (E)-hexadec-2-enoyl-CoA(4-)  (peroxisome)
   Genes: HGNC:119

2. aldehyde dehydrogenase (pristanal, NAD) (ALDD21)
   water + NAD(1-) + Pristanal c => 2 proton + NADH(2-) + pristanic acid  (cytoplasm)
   Genes: HGNC:403

3. carnitine dimethyl nonanoyl transferase, revsible, peroxisomal (CSNAT2x)
   (R)-carnitine + 4,8 dimethylnonanoyl-CoA <=> coenzyme A(4-) + O-(4,8-dimethylnonanoyl)carnitine  (peroxisome)
   Genes: HGNC:2342 or HGNC:2366

4. acetyl-CoA C-acetyltransferase (octanoyl-CoA), peroxisomal (ACACT4p), EC 2.3.1.16, 2.3.1.9
   3-oxodecanoyl-CoA + coenzyme A(4-) => acetyl-CoA(4-) + octanoyl-CoA(4-)  (peroxisome)
   Genes: HGNC:82

5. carnitine O-acetyltransferase, reverse direction, peroxisomal (CSNATp), EC 2.3.1.7
   acetyl-CoA(4-) + (R)-carnitine <=> O-acetyl-L-carnitine + coenzyme A(4-)  (peroxisome)
   Genes: HGNC:2342

6. acetyl-CoA C-acyltransferase (decanoyl-CoA), peroxisomal (ACACT5p), EC 2.3.1.9
   3-oxolauroyl-CoA + coenzyme A(4-) => acetyl-CoA(4-) + decanoyl-CoA(4-)  (peroxisome)
   Genes: HGNC:82

7. acetyl-CoA C-acetyltransferase (dodecanoyl), peroxisomal (ACACT6p), EC 2.3.1.16, 2.3.1.9
   3-oxotetradecanoyl-CoA + coenzyme A(4-) => acetyl-CoA(4-) + lauroyl-CoA(4-)  (peroxisome)
   Genes: HGNC:82

8. acetyl-CoA acyltransferase (tetradecanoyl-CoA), peroxisomal (ACACT7p), EC 2.3.1.155, 2.3.1.16, 2.3.1.9
   3-oxopalmitoyl-CoA(4-) + coenzyme A(4-) => acetyl-CoA(4-) + myristoyl-CoA(4-)  (peroxisome)
   Genes: HGNC:82

9. carnitine O-acetyltransferase, endolasmic reticulum (CSNATer), EC 2.3.1.7
   acetyl-CoA(4-) + (R)-carnitine <=> O-acetyl-L-carnitine + coenzyme A(4-)  (endoplasmic reticulum)
   Genes: HGNC:2342

10. carnitine O-aceyltransferase, mitochondrial (CSNATm), EC 2.3.1.7
   O-acetyl-L-carnitine + coenzyme A(4-) <=> acetyl-CoA(4-) + (R)-carnitine  (mitochondrion)
   Genes: HGNC:2342

11. dodecenoyl-Coenzyme A delta isomerase (DCIm)
   trans-dodec-2-enoyl-CoA(4-) <=> cis-dodec-3-enoyl-CoA(4-)  (mitochondrion)
   Genes: HGNC:14601 or HGNC:2703

12. formyl coa hydrolase (FCOAH), EC 3.1.2.10
   formyl-CoA(4-) + water => coenzyme A(4-) + formate + proton  (cytoplasm)

13. fatty-acid--CoA ligase (hexanoate, n-C6:0) (FACOAL60i)
   ATP(4-) + coenzyme A(4-) + hexanoate => AMP(2-) + hexanoyl-CoA(4-) + diphosphate(3-)  (cytoplasm)

14. Malonyl-CoA Decarboxylase cytoplasmic (MCD), EC 4.1.1.9
   proton + malonyl-CoA(5-) => acetyl-CoA(4-) + carbon dioxide  (cytoplasm)
   Genes: HGNC:7150

15. Malonyl-CoA Decarboxylase, mitochondrial (MCDm), EC 4.1.1.9
   proton + malonyl-CoA(5-) => acetyl-CoA(4-) + carbon dioxide  (mitochondrion)
   Genes: HGNC:7150

16. Malonyl-CoA Decarboxylase peroxisomal (MCDp), EC 4.1.1.9
   proton + malonyl-CoA(5-) => acetyl-CoA(4-) + carbon dioxide  (peroxisome)
   Genes: HGNC:7150

17. peroxisomal acyl-CoA thioesterase (PTE3x)
   water + pristanoyl-CoA => coenzyme A(4-) + proton + pristanic acid  (peroxisome)
   Genes: HGNC:18431

18. peroxisomal acyl-CoA thioesterase (PTE4x)
   water + phytanoyl-CoA(4-) => coenzyme A(4-) + proton + phytanate  (peroxisome)
   Genes: HGNC:18431